One subsystem of Path2Models BMID000000142400, a genome-scale metabolic model of Enterococcus casseliflavus EC20: 24 reactions and 13 genes.
The model assigns no subsystems; reactions are grouped by the KEGG pathway of their KEGG reaction, so a group may be only a fragment of its pathway. Arrows are two-way because the pipeline did not curate directions.

1. R03898, EC 4.2.1.35
   H2O + citraconate(2-) ⇌ D-erythro-3-methylmalate(2-)  (intracellular)
   Genes: ECBG_00627 or ECBG_00628
   KEGG R03898

2. (2R,3S)-3-methylmalate:NAD+ oxidoreductase, EC 1.1.1.85, 1.1.1.n5
   NADH(2-) + CO(2) + 2-oxobutanoate ⇌ D-erythro-3-methylmalate(2-) + NAD(+)  (intracellular)
   Genes: ECBG_00626
   KEGG R00994

3. 3-Isopropylmalate:NAD+ oxidoreductase, EC 1.1.1.85
   H(+) + NADH(2-) + (2S)-2-isopropyl-3-oxosuccinate(2-) ⇌ NAD(+) + (2R,3S)-3-isopropylmalate(2-)  (intracellular)
   Genes: ECBG_00626
   KEGG R04426

4. 3-Isopropylmalate hydro-lyase, EC 4.2.1.33
   (2R,3S)-3-isopropylmalate(2-) ⇌ 2-isopropylmaleate(2-) + H2O  (intracellular)
   Genes: ECBG_00627 or ECBG_00628
   KEGG R04001

5. 2-Isopropylmalate hydro-lyase, EC 4.2.1.33
   (2S)-2-isopropylmalate(2-) ⇌ 2-isopropylmaleate(2-) + H2O  (intracellular)
   Genes: ECBG_00627 or ECBG_00628
   KEGG R03968

6. L-leucine:NAD+ oxidoreductase (deaminating), EC 1.4.1.9
   H(+) + NADH(2-) + NH4(+) + 4-methyl-2-oxopentanoate ⇌ L-leucine zwitterion + H2O + NAD(+)  (intracellular)
   Genes: ECBG_02042
   KEGG R01088

7. L-Leucine:2-oxoglutarate aminotransferase, EC 2.6.1.42, 2.6.1.6, 2.6.1.67
   4-methyl-2-oxopentanoate + L-glutamate ⇌ L-leucine zwitterion + 2-oxoglutarate  (intracellular)
   Genes: ECBG_02042
   KEGG R01090

8. L-Valine:2-oxoglutarate aminotransferase, EC 2.6.1.42, 2.6.1.6
   3-methyl-2-oxobutanoate + L-glutamate ⇌ L-valine zwitterion + 2-oxoglutarate  (intracellular)
   Genes: ECBG_02042 or ECBG_02121
   KEGG R01214

9. L-Isoleucine:2-oxoglutarate aminotransferase, EC 2.6.1.42, 2.6.1.67
   2-oxoglutarate + L-isoleucine zwitterion ⇌ (S)-3-methyl-2-oxovalerate + L-glutamate  (intracellular)
   Genes: ECBG_02042
   KEGG R02199

10. (R)-2,3-Dihydroxy-3-methylpentanoate hydro-lyase, EC 4.2.1.9
   H2O + (S)-3-methyl-2-oxovalerate ⇌ (2R,3R)-2,3-dihydroxy-3-methylpentanoate  (intracellular)
   Genes: ECBG_01825
   KEGG R05070

11. (R)-2,3-Dihydroxy-3-methylpentanoate:NADP+ oxidoreductase (isomerizing), EC 1.1.1.86
   H(+) + (R)-3-hydroxy-3-methyl-2-oxopentanoate + NADPH ⇌ (2R,3R)-2,3-dihydroxy-3-methylpentanoate + NADP(+)  (intracellular)
   Genes: ECBG_01828
   KEGG R05068

12. (R)-2,3-Dihydroxy-3-methylbutanoate:NADP+ oxidoreductase (isomerizing), EC 1.1.1.86
   H(+) + 3-hydroxy-3-methyl-2-oxobutanoate + NADPH ⇌ NADP(+) + 2,3-dihydroxy-3-methylbutanoate  (intracellular)
   Genes: ECBG_01828
   KEGG R04440

13. 2,3-Dihydroxy-3-methylbutanoate hydro-lyase, EC 4.2.1.9
   2,3-dihydroxy-3-methylbutanoate ⇌ H2O + 3-methyl-2-oxobutanoate  (intracellular)
   Genes: ECBG_01825
   KEGG R01209, R04441

14. acetyl-CoA:3-methyl-2-oxobutanoate C-acetyltransferase (thioester-hydrolysing, carboxymethyl-forming), EC 2.3.3.13, 4.1.3.12
   H2O + acetyl-CoA(4-) + 3-methyl-2-oxobutanoate ⇌ H(+) + CoA + (2S)-2-isopropylmalate(2-)  (intracellular)
   Genes: ECBG_00625
   KEGG R01213

15. L-Valine:pyruvate aminotransferase, EC 2.6.1.66
   3-methyl-2-oxobutanoate + L-alanine zwitterion ⇌ L-valine zwitterion + pyruvate  (intracellular)
   Genes: ECBG_02121 or ECBG_02042
   KEGG R01215

16. pyruvate:2-oxobutanoate acetaldehydetransferase (decarboxylating), EC 2.2.1.6, 4.1.3.18
   H(+) + 2-oxobutanoate + pyruvate ⇌ (S)-2-hydroxy-2-ethyl-3-oxobutanoate + CO(2)  (intracellular)
   Genes: ECBG_01326 or ECBG_01826 or ECBG_01827
   KEGG R08648

17. (S)-2-Aceto-2-hydroxybutanoate:NADP+ oxidoreductase (isomerizing), EC 1.1.1.86, 5.4.99.3
   (S)-2-hydroxy-2-ethyl-3-oxobutanoate ⇌ (R)-3-hydroxy-3-methyl-2-oxopentanoate  (intracellular)
   Genes: ECBG_01828
   KEGG R05069

18. pyruvate:pyruvate acetaldehydetransferase (decarboxylating), EC 2.2.1.6, 4.1.3.18
   H(+) + 2 pyruvate ⇌ CO(2) + 2-acetyllactate  (intracellular)
   Genes: ECBG_01326 or ECBG_01826 or ECBG_01827
   KEGG R00006, R00226

19. 2-Acetolactate methylmutase, EC 1.1.1.86, 5.4.99.3
   3-hydroxy-3-methyl-2-oxobutanoate ⇌ 2-acetyllactate  (intracellular)
   Genes: ECBG_01828
   KEGG R03052, R05071

20. R01652, EC 1.1.1.85
   H(+) + (2S)-2-isopropyl-3-oxosuccinate(2-) ⇌ CO(2) + 4-methyl-2-oxopentanoate  (intracellular)
   Genes: ECBG_00626
   KEGG R01652

21. L-Valine:NAD+ oxidoreductase(deaminating), EC 1.4.1.23, 1.4.1.9
   H(+) + NADH(2-) + NH4(+) + 3-methyl-2-oxobutanoate ⇌ L-valine zwitterion + H2O + NAD(+)  (intracellular)
   Genes: ECBG_02042 or ECBG_02121
   KEGG R01434

22. L-Isoleucine:NAD+ oxidoreductase(deaminating), EC 1.4.1.9
   H2O + L-isoleucine zwitterion + NAD(+) ⇌ H(+) + NADH(2-) + NH4(+) + (S)-3-methyl-2-oxovalerate  (intracellular)
   Genes: ECBG_02042
   KEGG R02196

23. L-threonine ammonia-lyase (2-oxobutanoate-forming), EC 4.3.1.19
   NH4(+) + 2-oxobutanoate ⇌ L-threonine zwitterion  (intracellular)
   Genes: ECBG_01829 or ECBG_02043
   KEGG R00996

24. (R)-2-Methylmalate hydro-lyase, EC 4.2.1.35
   H2O + citraconate(2-) ⇌ D-citramalate(2-)  (intracellular)
   Genes: ECBG_00627 or ECBG_00628
   KEGG R03896

Genes: ECBG_01829, ECBG_02043, ECBG_02042, ECBG_02121, ECBG_00627, ECBG_00628, ECBG_00626, ECBG_01828, ECBG_00625, ECBG_01825, ECBG_01326, ECBG_01826, ECBG_01827

Subsystem: Valine, leucine and isoleucine biosynthesis